# Methane metabolism - Amycolatopsis mediterranei U32
KEGG pathway amd00680
Organism: Amycolatopsis mediterranei U32 (Prokaryotes > Bacteria > Actinomycetota > Amycolatopsis)
Projected from a reference pathway through KEGG orthologs, so not all of it need apply to this organism.
Class: Metabolism > Energy metabolism

Serine biosynthesis, glycerate-3P => serine (module M00020, complete in this genome):
1. 3-Phospho-D-glycerate => 3-Phosphonooxypyruvate. 3-Phospho-D-glycerate + NAD+ <=> 3-Phosphonooxypyruvate + NADH + H+ (R01513, EC 1.1.1.95). Catalysed by D-3-phosphoglycerate dehydrogenase / 2-oxoglutarate reductase: serA (AMED_1694).
2. 3-Phosphonooxypyruvate => O-Phospho-L-serine. O-Phospho-L-serine + 2-Oxoglutarate <=> 3-Phosphonooxypyruvate + L-Glutamate (R04173, EC 2.6.1.52). Catalysed by phosphoserine aminotransferase: serC (AMED_8460).
3. O-Phospho-L-serine => L-Serine. O-Phospho-L-serine + H2O <=> L-Serine + Orthophosphate (R00582, EC 3.1.3.3). Catalysed by phosphoserine phosphatase: serB (AMED_7728).

F420 biosynthesis, archaea (module M00378, partly present):
1. 5-Amino-6-(1-D-ribitylamino)uracil => 5-Amino-5-(4-hydroxybenzyl)-6-(D-ribitylimino)-5,6-dihydrouracil. 5-Amino-6-(1-D-ribitylamino)uracil + L-Tyrosine + S-Adenosyl-L-methionine <=> 5-Amino-5-(4-hydroxybenzyl)-6-(D-ribitylimino)-5,6-dihydrouracil + Iminoglycine + L-Methionine + 5'-Deoxyadenosine (R12161, EC 2.5.1.147). Catalysed by FO synthase: fbiC (AMED_6904).
2. 5-Amino-5-(4-hydroxybenzyl)-6-(D-ribitylimino)-5,6-dihydrouracil => 7,8-Didemethyl-8-hydroxy-5-deazariboflavin. 5-Amino-5-(4-hydroxybenzyl)-6-(D-ribitylimino)-5,6-dihydrouracil + S-Adenosyl-L-methionine <=> 7,8-Didemethyl-8-hydroxy-5-deazariboflavin + Ammonia + L-Methionine + 5'-Deoxyadenosine (R12162, EC 4.3.1.32). Catalysed by FO synthase: fbiC.
3. New starting compound: (2S)-2-Phospholactate => (2S)-Lactyl-2-diphospho-5'-guanosine. (2S)-2-Phospholactate + GTP <=> (2S)-Lactyl-2-diphospho-5'-guanosine + Diphosphate (R09397, EC 2.7.7.68). Catalysed by 2-phospho-L-lactate/phosphoenolpyruvate guanylyltransferase: AMED_1729.
4. (2S)-Lactyl-2-diphospho-5'-guanosine + 7,8-Didemethyl-8-hydroxy-5-deazariboflavin => Coenzyme F420-0. 7,8-Didemethyl-8-hydroxy-5-deazariboflavin + (2S)-Lactyl-2-diphospho-5'-guanosine <=> Coenzyme F420-0 + GMP (R09398, EC 2.7.8.28). Catalysed by LPPG:FO 2-phospho-L-lactate transferase: cofD (AMED_1023).
5. Coenzyme F420-0 => Coenzyme F420-1. Coenzyme F420-0 + GTP + L-Glutamate <=> Coenzyme F420-1 + GDP + Orthophosphate (R09399, EC 6.3.2.31). Catalysed by dehydro coenzyme F420 reductase / coenzyme F420-0:L-glutamate ligase / coenzyme F420-1:gamma-L-glutamate ligase: AMED_1022.
6. Coenzyme F420-1 => Coenzyme F420. Coenzyme F420-1 + GTP + L-Glutamate <=> Coenzyme F420 + GDP + Orthophosphate (R09400, EC 6.3.2.34). Catalysed by dehydro coenzyme F420 reductase / coenzyme F420-0:L-glutamate ligase / coenzyme F420-1:gamma-L-glutamate ligase: AMED_1022.

Formaldehyde assimilation, ribulose monophosphate pathway (module M00345, partly present):
1. D-Ribulose 5-phosphate + Formaldehyde => D-arabino-Hex-3-ulose 6-phosphate. Reaction R05338. No gene is listed for this step.
2. D-arabino-Hex-3-ulose 6-phosphate => D-Fructose 6-phosphate. Reaction R05339. No gene is listed for this step.
3. D-Fructose 6-phosphate => D-Fructose 1,6-bisphosphate. ATP + D-Fructose 6-phosphate <=> ADP + D-Fructose 1,6-bisphosphate (R00756, EC 2.7.1.11). Catalysed by ATP-dependent phosphofructokinase / diphosphate-dependent phosphofructokinase: pfk (AMED_2460).
4. D-Fructose 1,6-bisphosphate <=> D-Glyceraldehyde 3-phosphate. D-Fructose 1,6-bisphosphate <=> Glycerone phosphate + D-Glyceraldehyde 3-phosphate (R01068, EC 4.1.2.13). Catalysed by fructose-bisphosphate aldolase, class II: fbaA (AMED_3923), fbaA (AMED_9110).

Further reactions:
* Glycine => L-Serine. 5,10-Methylenetetrahydrofolate + Glycine + H2O <=> Tetrahydrofolate + L-Serine (R00945, EC 2.1.2.1). Catalysed by glycine hydroxymethyltransferase: glyA (AMED_7554), glyA (AMED_8759), glyA (AMED_1816).
* 2-Phospho-D-glycerate <=> Phosphoenolpyruvate. 2-Phospho-D-glycerate <=> Phosphoenolpyruvate + H2O (R00658, EC 4.2.1.11). Catalysed by enolase 1/2/3: eno (AMED_8200), eno (AMED_8143).
* Oxaloacetate => (S)-Malate. (S)-Malate + NAD+ <=> Oxaloacetate + NADH + H+ (R00342, EC 1.1.1.37). Catalysed by malate dehydrogenase: mdh (AMED_4640).
* L-Malyl-CoA => Glyoxylate. L-Malyl-CoA <=> Acetyl-CoA + Glyoxylate (R00473, EC 4.1.3.24). Catalysed by malyl-CoA/(S)-citramalyl-CoA lyase: citE (AMED_0079).
* Acetate <=> Acetyl phosphate. ATP + Acetate <=> ADP + Acetyl phosphate (R00315, EC 2.7.2.1). Catalysed by acetate kinase: ackA (AMED_5469), ackA (AMED_6574).
* Acetate <=> Acetyl-CoA. ATP + Acetate + CoA <=> AMP + Diphosphate + Acetyl-CoA (R00235, EC 6.2.1.1). Catalysed by acetyl-CoA synthetase: acs (AMED_8817), acs (AMED_4996), acs (AMED_5340).
* (2R)-3-Sulfolactate => 3-Sulfopyruvate. (2R)-3-Sulfolactate + NAD+ <=> 3-Sulfopyruvate + NADH + H+ (R07136, EC 1.1.1.37). Catalysed by malate dehydrogenase: mdh.
* D-Fructose 1,6-bisphosphate => D-Fructose 6-phosphate. D-Fructose 1,6-bisphosphate + H2O <=> D-Fructose 6-phosphate + Orthophosphate (R00762, EC 3.1.3.11). Catalysed by fructose-1,6-bisphosphatase II: glpX (AMED_8059).
* L-Serine => 5,10-Methylenetetrahydromethanopterin. L-Serine + 5,6,7,8-Tetrahydromethanopterin <=> 5,10-Methylenetetrahydromethanopterin + Glycine + H2O (R09099, EC 2.1.2.1). Catalysed by glycine hydroxymethyltransferase: glyA.
* 2-Phospho-D-glycerate <=> 3-Phospho-D-glycerate (R01518, EC 5.4.2.11). Catalysed by 2,3-bisphosphoglycerate-dependent phosphoglycerate mutase: gpm (AMED_0456).
* Phosphoenolpyruvate => Enolpyruvoyl-2-diphospho-5'-guanosine. Phosphoenolpyruvate + GTP <=> Enolpyruvoyl-2-diphospho-5'-guanosine + Diphosphate (R12646, EC 2.7.7.105). Catalysed by 2-phospho-L-lactate/phosphoenolpyruvate guanylyltransferase: AMED_1729.
* Enolpyruvoyl-2-diphospho-5'-guanosine + 7,8-Didemethyl-8-hydroxy-5-deazariboflavin => Dehydro coenzyme F420-0. Enolpyruvoyl-2-diphospho-5'-guanosine + 7,8-Didemethyl-8-hydroxy-5-deazariboflavin <=> GMP + Dehydro coenzyme F420-0 (R12648, EC 2.7.8.28). Catalysed by LPPG:FO 2-phospho-L-lactate transferase: cofD.
* Dehydro coenzyme F420-0 => Coenzyme F420-0. Coenzyme F420-0 + FMN <=> Dehydro coenzyme F420-0 + Reduced FMN (R12720, EC 1.3.8.17). Catalysed by dehydro coenzyme F420 reductase / coenzyme F420-0:L-glutamate ligase / coenzyme F420-1:gamma-L-glutamate ligase: AMED_1022.
* Formate => CO2. Formate + NAD+ <=> H+ + CO2 + NADH (R00519, EC 1.17.1.9). Catalysed by formate dehydrogenase major subunit: AMED_3205, AMED_5738; formate dehydrogenase iron-sulfur subunit: AMED_3203, AMED_5740.
* Formaldehyde => Formate. Formaldehyde + NAD+ + H2O <=> Formate + NADH + H+ (R00604, EC 1.2.1.46). Catalysed by glutathione-independent formaldehyde dehydrogenase: AMED_6561.
* 5,6,7,8-Tetrahydromethanopterin + Formaldehyde => 5,10-Methylenetetrahydromethanopterin. 5,6,7,8-Tetrahydromethanopterin + Formaldehyde <=> 5,10-Methylenetetrahydromethanopterin + H2O (R08058, EC 4.2.1.147). Catalysed by 5,6,7,8-tetrahydromethanopterin hydro-lyase: AMED_6210.

Modules complete in this genome:
* Serine biosynthesis, glycerate-3P => serine (M00020)
